Pathway: Biosynthesis of secondary metabolites - Heyndrickxia coagulans 2-6 (part 2 of 3)
KEGG pathway bck01110
Organism: Heyndrickxia coagulans 2-6 (Prokaryotes > Bacteria > Bacilli > Heyndrickxia)
Projected from a reference pathway through KEGG orthologs, so not all of it need apply to this organism.

## Histidine biosynthesis, PRPP => histidine (module M00026, partly present)
6. D-erythro-1-(Imidazol-4-yl)glycerol 3-phosphate <=> 3-(Imidazol-4-yl)-2-oxopropyl phosphate. D-erythro-1-(Imidazol-4-yl)glycerol 3-phosphate <=> 3-(Imidazol-4-yl)-2-oxopropyl phosphate + H2O (R03457, EC 4.2.1.19). Catalysed by imidazoleglycerol-phosphate dehydratase: hisB (BCO26_1297).
7. 3-(Imidazol-4-yl)-2-oxopropyl phosphate <=> L-Histidinol phosphate. L-Histidinol phosphate + 2-Oxoglutarate <=> 3-(Imidazol-4-yl)-2-oxopropyl phosphate + L-Glutamate (R03243, EC 2.6.1.9). Catalysed by histidinol-phosphate aminotransferase: BCO26_1551.
8. L-Histidinol phosphate <=> L-Histidinol. Reaction R03013. No gene is listed for this step.
9. L-Histidinol <=> L-Histidinal. L-Histidinol + NAD+ <=> L-Histidinal + NADH + H+ (R03012, EC 1.1.1.23). Catalysed by histidinol dehydrogenase: BCO26_1296.
10. L-Histidinal <=> L-Histidine. L-Histidinal + H2O + NAD+ <=> L-Histidine + NADH + H+ (R01163, EC 1.1.1.23). Catalysed by histidinol dehydrogenase: BCO26_1296.

## Heme biosynthesis, plants and bacteria, glutamate => heme (module M00121, partly present)
1. L-Glutamate <=> L-Glutamyl-tRNA(Glu). Reaction R05578. No gene is listed for this step.
2. L-Glutamyl-tRNA(Glu) <=> (S)-4-Amino-5-oxopentanoate. Reaction R04109 (BCO26_1887), as in step 1 of module M00846.
3. (S)-4-Amino-5-oxopentanoate <=> 5-Aminolevulinate. Reaction R02272 (hemL, BCO26_2313), as in step 2 of module M00846.
4. 5-Aminolevulinate <=> Porphobilinogen. Reaction R00036 (BCO26_1883), as in step 3 of module M00846.
5. Porphobilinogen <=> Hydroxymethylbilane. Reaction R00084 (BCO26_1885), as in step 4 of module M00846.
6. Hydroxymethylbilane <=> Uroporphyrinogen III. Reaction R03165 (BCO26_1884), as in step 5 of module M00846.
7. Uroporphyrinogen III <=> Coproporphyrinogen III. Uroporphyrinogen III <=> Coproporphyrinogen III + 4 CO2 (R03197, EC 4.1.1.37). Catalysed by uroporphyrinogen decarboxylase: BCO26_0777.
8. Coproporphyrinogen III <=> Protoporphyrinogen IX. Coproporphyrinogen III + 2 S-Adenosyl-L-methionine <=> Protoporphyrinogen IX + 2 CO2 + 2 L-Methionine + 2 5'-Deoxyadenosine (R06895, EC 1.3.98.3). Catalysed by oxygen-independent coproporphyrinogen III oxidase: BCO26_1749.
9. Protoporphyrinogen IX <=> Protoporphyrin. Protoporphyrinogen IX + 3 Oxygen <=> Protoporphyrin + 3 Hydrogen peroxide (R03222, EC 1.3.3.4). Catalysed by protoporphyrinogen/coproporphyrinogen III oxidase: BCO26_0695, BCO26_0779.
10. Protoporphyrin <=> Heme. Protoporphyrin + Fe2+ <=> Heme + 2 H+ (R00310, EC 4.98.1.1). Catalysed by protoporphyrin/coproporphyrin ferrochelatase: BCO26_0778.

## C5 isoprenoid biosynthesis, mevalonate pathway (module M00095, partly present)
1. Acetyl-CoA <=> Acetoacetyl-CoA. 2 Acetyl-CoA <=> CoA + Acetoacetyl-CoA (R00238, EC 2.3.1.16, 2.3.1.9). Catalysed by acetyl-CoA C-acetyltransferase: BCO26_0198, mmgA (BCO26_2834); acetyl-CoA acyltransferase: BCO26_1417, BCO26_2200.
2. Acetoacetyl-CoA + Acetyl-CoA <=> (S)-3-Hydroxy-3-methylglutaryl-CoA. (S)-3-Hydroxy-3-methylglutaryl-CoA + CoA <=> Acetyl-CoA + H2O + Acetoacetyl-CoA (R01978, EC 2.3.3.10). Catalysed by hydroxymethylglutaryl-CoA synthase: BCO26_0197.
3. (S)-3-Hydroxy-3-methylglutaryl-CoA <=> (R)-Mevalonate. Reaction R02082. No gene is listed for this step.
4. (R)-Mevalonate <=> (R)-5-Phosphomevalonate. ATP + (R)-Mevalonate <=> ADP + (R)-5-Phosphomevalonate (R02245, EC 2.7.1.36). Catalysed by mevalonate kinase: BCO26_0256.
5. (R)-5-Phosphomevalonate <=> (R)-5-Diphosphomevalonate. ATP + (R)-5-Phosphomevalonate <=> ADP + (R)-5-Diphosphomevalonate (R03245, EC 2.7.4.2). Catalysed by phosphomevalonate kinase: BCO26_0258.
6. (R)-5-Diphosphomevalonate <=> Isopentenyl diphosphate. ATP + (R)-5-Diphosphomevalonate <=> ADP + Orthophosphate + Isopentenyl diphosphate + CO2 (R01121, EC 4.1.1.33). Catalysed by diphosphomevalonate decarboxylase: BCO26_0257.
7. Isopentenyl diphosphate <=> Dimethylallyl diphosphate. Reaction R01123 (BCO26_2462), as in step 8 of module M00096.

## Ornithine-ammonia cycle (module M00978, partly present)
1. Ammonia <=> L-Glutamine. ATP + L-Glutamate + Ammonia <=> ADP + Orthophosphate + L-Glutamine (R00253, EC 6.3.1.2). Catalysed by glutamine synthetase: glnA (BCO26_1501).
2. L-Glutamine <=> Carbamoyl phosphate. 2 ATP + L-Glutamine + HCO3- + H2O <=> 2 ADP + Orthophosphate + L-Glutamate + Carbamoyl phosphate (R00575, EC 6.3.5.5). Catalysed by carbamoyl-phosphate synthase large subunit: BCO26_1046, carB (BCO26_1474); carbamoyl-phosphate synthase small subunit: BCO26_1045, carA (BCO26_1475).
3. Carbamoyl phosphate <=> L-Citrulline. Carbamoyl phosphate + L-Ornithine <=> Orthophosphate + L-Citrulline (R01398, EC 2.1.3.3). Catalysed by ornithine carbamoyltransferase: BCO26_1473.
4. L-Citrulline <=> N-(L-Arginino)succinate. ATP + L-Citrulline + L-Aspartate <=> AMP + Diphosphate + N-(L-Arginino)succinate (R01954, EC 6.3.4.5). Catalysed by argininosuccinate synthase: argG (BCO26_1472).
5. N-(L-Arginino)succinate <=> L-Arginine. N-(L-Arginino)succinate <=> Fumarate + L-Arginine (R01086, EC 4.3.2.1). Catalysed by argininosuccinate lyase: BCO26_1471.
6. L-Arginine <=> CO2 + Ammonia. Reaction R13308. No gene is listed for this step.

## Phenylalanine biosynthesis, chorismate => phenylpyruvate => phenylalanine (module M00024, partly present)
1. Chorismate <=> Prephenate (R01715, EC 5.4.99.5). Catalysed by chorismate mutase: aroH (BCO26_1552); chorismate mutase: pheB (BCO26_1846); 3-deoxy-7-phosphoheptulonate synthase / chorismate mutase: BCO26_2027.
2. Prephenate <=> Phenylpyruvate. Prephenate <=> Phenylpyruvate + H2O + CO2 (R01373, EC 4.2.1.51). Catalysed by prephenate dehydratase: pheA (BCO26_1845).
3. Phenylpyruvate <=> L-Phenylalanine. L-Phenylalanine + 2-Oxoglutarate <=> Phenylpyruvate + L-Glutamate (R00694, EC 2.6.1.1, 2.6.1.9). Catalysed by aspartate aminotransferase: aspB (BCO26_1525); histidinol-phosphate aminotransferase: BCO26_1551; aspartate aminotransferase: BCO26_0599.

## Trehalose biosynthesis, D-glucose-1P => trehalose (module M00565, partly present)
1. D-Glucose 1-phosphate <=> ADP-glucose. ATP + D-Glucose 1-phosphate <=> Diphosphate + ADP-glucose (R00948, EC 2.7.7.27). Catalysed by glucose-1-phosphate adenylyltransferase: BCO26_1431, BCO26_1432.
2. ADP-glucose <=> Amylose. ADP-glucose + Amylose <=> ADP + Amylose (R02421, EC 2.4.1.21). Catalysed by starch synthase: glgA (BCO26_1430).
3. Amylose <=> Starch (R02110, EC 2.4.1.18). Catalysed by 1,4-alpha-glucan branching enzyme: BCO26_1433.
4. Starch <=> Maltodextrin. Reaction R11261. No gene is listed for this step.
5. Maltodextrin <=> 1-alpha-D-[(1->4)-alpha-D-Glucosyl](n-1)-alpha-D-glucopyranoside. Reaction R01824. No gene is listed for this step.
6. 1-alpha-D-[(1->4)-alpha-D-Glucosyl](n-1)-alpha-D-glucopyranoside <=> alpha,alpha-Trehalose. Reaction R11256. No gene is listed for this step.

## dTDP-L-Rha biosynthesis, Glc-1P => dTDP-L-Rha (module M00793, partly present)
1. D-Glucose 1-phosphate <=> dTDP-glucose. dTTP + D-Glucose 1-phosphate <=> Diphosphate + dTDP-glucose (R02328, EC 2.7.7.24). Catalysed by glucose-1-phosphate thymidylyltransferase: BCO26_0351.
2. dTDP-glucose <=> dTDP-4-oxo-6-deoxy-D-glucose. dTDP-glucose <=> dTDP-4-oxo-6-deoxy-D-glucose + H2O (R06513, EC 4.2.1.46). Catalysed by dTDP-glucose 4,6-dehydratase: BCO26_0353.
3. dTDP-4-oxo-6-deoxy-D-glucose <=> dTDP-4-dehydro-beta-L-rhamnose. Reaction R06514. No gene is listed for this step.
4. dTDP-4-dehydro-beta-L-rhamnose <=> dTDP-L-rhamnose. dTDP-L-rhamnose + NADP+ <=> dTDP-4-dehydro-beta-L-rhamnose + NADPH + H+ (R02777, EC 1.1.1.133). Catalysed by dTDP-4-dehydrorhamnose reductase: BCO26_0352.

## Further reactions
- 3-Oxo-OPC8-CoA <=> OPC6-CoA. OPC6-CoA + Acetyl-CoA <=> CoA + 3-Oxo-OPC8-CoA (R07891, EC 2.3.1.16). Catalysed by acetyl-CoA acyltransferase: BCO26_1417, BCO26_2200.
- 3-Oxo-OPC6-CoA <=> OPC4-CoA. OPC4-CoA + Acetyl-CoA <=> CoA + 3-Oxo-OPC6-CoA (R07895, EC 2.3.1.16). Catalysed by acetyl-CoA acyltransferase: BCO26_1417, BCO26_2200.
- 3-Oxo-OPC4-CoA <=> (+)-7-Isojasmonic acid CoA. (+)-7-Isojasmonic acid CoA + Acetyl-CoA <=> CoA + 3-Oxo-OPC4-CoA (R07899, EC 2.3.1.16). Catalysed by acetyl-CoA acyltransferase: BCO26_1417, BCO26_2200.
- (S)-3-Hydroxy-3-methylglutaryl-CoA <=> (R)-Mevalonate. (R)-Mevalonate + CoA + 2 NAD+ <=> (S)-3-Hydroxy-3-methylglutaryl-CoA + 2 NADH + 2 H+ (R02081, EC 1.1.1.88). Catalysed by hydroxymethylglutaryl-CoA reductase: mvaA (BCO26_0196).
- Glycolate + Oxygen <=> Glyoxylate + Hydrogen peroxide (R00475, EC 1.1.3.15). Catalysed by glycolate dehydrogenase FAD-linked subunit: BCO26_1768; glycolate dehydrogenase iron-sulfur subunit: BCO26_1767.
- Hydrogen peroxide <=> Oxygen. 2 Hydrogen peroxide <=> Oxygen + 2 H2O (R00009, EC 1.11.1.6). Catalysed by catalase: BCO26_2212, BCO26_2535.
- Glyoxylate + L-Glutamate <=> 2-Oxoglutarate + Glycine. Glycine + 2-Oxoglutarate <=> Glyoxylate + L-Glutamate (R00372, EC 2.6.1.-). Catalysed by 2-aminoadipate transaminase: BCO26_0475.
- Glycine <=> L-Serine. 5,10-Methylenetetrahydrofolate + Glycine + H2O <=> Tetrahydrofolate + L-Serine (R00945, EC 2.1.2.1). Catalysed by glycine hydroxymethyltransferase: BCO26_2802.
- Hydroxypyruvate <=> D-Glycerate. D-Glycerate + NAD+ <=> Hydroxypyruvate + NADH + H+ (R01388, EC 1.1.1.81). Catalysed by glyoxylate/hydroxypyruvate/2-ketogluconate reductase: BCO26_0201.
- Hydroxypyruvate <=> D-Glycerate. D-Glycerate + NADP+ <=> Hydroxypyruvate + NADPH + H+ (R01392, EC 1.1.1.79, 1.1.1.81). Catalysed by glyoxylate/hydroxypyruvate/2-ketogluconate reductase: BCO26_0201.
- Glycine <=> Ammonia. Glycine + Tetrahydrofolate + NAD+ <=> 5,10-Methylenetetrahydrofolate + Ammonia + CO2 + NADH + H+ (R01221, EC 1.4.1.27). Catalysed by glycine cleavage system P protein (glycine dehydrogenase) subunit 1: yqhJ (BCO26_1683); glycine cleavage system P protein (glycine dehydrogenase) subunit 2: BCO26_1682; dihydrolipoyl dehydrogenase: pdhD (BCO26_0965), acoL (BCO26_1409), BCO26_1640; glycine cleavage system T protein (aminomethyltransferase): BCO26_1684; glycine cleavage system H protein: gcvH (BCO26_2196).
- 2-Methoxy-6-all-trans-polyprenyl-1,4-benzoquinol <=> 5-Methoxy-2-methyl-3-(all-trans-polyprenyl)benzene-1,4-diol. S-Adenosyl-L-methionine + 2-Methoxy-6-all-trans-polyprenyl-1,4-benzoquinol <=> S-Adenosyl-L-homocysteine + 5-Methoxy-2-methyl-3-(all-trans-polyprenyl)benzene-1,4-diol (R09737, EC 2.1.1.201). Catalysed by demethylmenaquinone methyltransferase / 2-methoxy-6-polyprenyl-1,4-benzoquinol methylase: ubiE.
- D-Fructose 6-phosphate <=> D-Mannose 6-phosphate. D-Mannose 6-phosphate <=> D-Fructose 6-phosphate (R00772, EC 5.3.1.8). Catalysed by mannose-6-phosphate isomerase: BCO26_0632.
- Anthraniloyl-CoA <=> 2-Methylquinolin-4-ol. Anthraniloyl-CoA + 2 Malonyl-CoA <=> 2-Methylquinolin-4-ol + 3 CO2 + 3 CoA (R12049, EC 2.3.1.-). Catalysed by acyl carrier protein: BCO26_0602, acpP (BCO26_1099).
- Indoleglycerol phosphate <=> Indole. Indoleglycerol phosphate <=> Indole + D-Glyceraldehyde 3-phosphate (R02340, EC 4.2.1.20). Catalysed by tryptophan synthase alpha chain: trpA; tryptophan synthase beta chain: trpB.
- L-Methionine <=> S-Adenosyl-L-methionine. Orthophosphate + Diphosphate + S-Adenosyl-L-methionine <=> ATP + L-Methionine + H2O (R00177, EC 2.5.1.6). Catalysed by S-adenosylmethionine synthetase: BCO26_2066.
- Fe-coproporphyrin III <=> Heme. Fe-coproporphyrin III + 2 Hydrogen peroxide <=> Heme + 2 CO2 + 4 H2O (R11522, EC 1.3.98.5). Catalysed by hydrogen peroxide-dependent heme synthase: BCO26_2853.
- L-Ornithine <=> D-Ornithine (R00672, EC 5.1.1.12). Catalysed by ornithine racemase: BCO26_2926.
- L-Arogenate <=> L-Phenylalanine. L-Arogenate <=> L-Phenylalanine + H2O + CO2 (R00691, EC 4.2.1.51). Catalysed by prephenate dehydratase: pheA.
- 4,4'-Diaponeurosporenic acid <=> Glucosyl-4,4'-diaponeurosporenoate (R07655, EC 2.4.1.-). Catalysed by 4,4'-diaponeurosporenoate glycosyltransferase: BCO26_0223.
- trans,trans-Farnesyl diphosphate <=> di-trans,poly-cis-Undecaprenyl diphosphate. trans,trans-Farnesyl diphosphate + 8 Isopentenyl diphosphate <=> di-trans,poly-cis-Undecaprenyl diphosphate + 8 Diphosphate (R06447, EC 2.5.1.31). Catalysed by undecaprenyl diphosphate synthase: uppS (BCO26_1166).
- trans,trans-Farnesyl diphosphate <=> all-trans-Heptaprenyl diphosphate. trans,trans-Farnesyl diphosphate + 4 Isopentenyl diphosphate <=> all-trans-Heptaprenyl diphosphate + 4 Diphosphate (R09247, EC 2.5.1.30). Catalysed by heptaprenyl diphosphate synthase component 1: BCO26_1559; heptaprenyl diphosphate synthase component 2: BCO26_1557.
- Acyl-carrier protein + Malonyl-CoA <=> Malonyl-[acyl-carrier protein]. Malonyl-CoA + Acyl-carrier protein <=> CoA + Malonyl-[acyl-carrier protein] (R01626, EC 2.3.1.39). Catalysed by [acyl-carrier-protein] S-malonyltransferase: BCO26_1097.
- Acetyl-CoA <=> Malonyl-CoA. ATP + Acetyl-CoA + HCO3- <=> ADP + Orthophosphate + Malonyl-CoA (R00742, EC 6.4.1.2). Catalysed by acetyl-CoA carboxylase, biotin carboxylase subunit: accC (BCO26_1659); acetyl-CoA carboxylase carboxyl transferase subunit alpha: accA (BCO26_1969); acetyl-CoA carboxylase carboxyl transferase subunit beta: accD (BCO26_1970); acetyl-CoA carboxylase biotin carboxyl carrier protein: accB (BCO26_1660).
- Acetaldehyde <=> Acetate. Acetaldehyde + NAD+ + H2O <=> Acetate + NADH + H+ (R00710, EC 1.2.1.3). Catalysed by aldehyde dehydrogenase (NAD+): dhaS (BCO26_1277).
- Acetate <=> Acetyl-CoA. ATP + Acetate + CoA <=> AMP + Diphosphate + Acetyl-CoA (R00235, EC 6.2.1.1). Catalysed by acetyl-CoA synthetase: BCO26_1992, acsA (BCO26_2022).
- Propanoyl-CoA + Acetyl-CoA <=> 2-Methylacetoacetyl-CoA. Propanoyl-CoA + Acetyl-CoA <=> CoA + 2-Methylacetoacetyl-CoA (R00927, EC 2.3.1.16). Catalysed by acetyl-CoA acyltransferase: BCO26_1417, BCO26_2200.
- Malonyl-CoA <=> Dodecanoyl-[acyl-carrier protein]. Malonyl-CoA + Acetyl-CoA <=> Dodecanoyl-[acyl-carrier protein] (R11671). Catalysed by 3-oxoacyl-[acyl-carrier protein] reductase: BCO26_0942, fabG (BCO26_1098), ymfI (BCO26_1203), fabG (BCO26_1381), BCO26_1450; enoyl-[acyl-carrier protein] reductase I: BCO26_0847; [acyl-carrier-protein] S-malonyltransferase: BCO26_1097.
- L-Aspartate <=> Oxaloacetate. L-Aspartate + 2-Oxoglutarate <=> Oxaloacetate + L-Glutamate (R00355, EC 2.6.1.1). Catalysed by aspartate aminotransferase: aspB; aspartate aminotransferase: BCO26_0599.
- Oxaloacetate <=> Phosphoenolpyruvate. ATP + Oxaloacetate <=> ADP + Phosphoenolpyruvate + CO2 (R00341, EC 4.1.1.49). Catalysed by phosphoenolpyruvate carboxykinase (ATP): BCO26_2067.
- Phosphoenolpyruvate + Glycerone <=> Pyruvate + Glycerone phosphate (R01012, EC 2.7.1.121). Catalysed by phosphoenolpyruvate---glycerone phosphotransferase subunit DhaK: BCO26_2485.
- sn-Glycerol 1-phosphate <=> Heptaprenylglyceryl phosphate. sn-Glycerol 1-phosphate + all-trans-Heptaprenyl diphosphate <=> Heptaprenylglyceryl phosphate + Diphosphate (R12699, EC 2.5.1.-). Catalysed by heptaprenylglyceryl phosphate synthase: BCO26_2650.
- Heptaprenylglycerol <=> Diacetylheptaprenylglycerol. Heptaprenylglycerol + 2 Acetyl-CoA <=> Diacetylheptaprenylglycerol + 2 CoA (R12701, EC 2.3.1.-). Catalysed by heptaprenylglycerol acetyltransferase: BCO26_0727.
- Pyruvate <=> Phosphoenolpyruvate. ATP + Pyruvate <=> ADP + Phosphoenolpyruvate (R00200, EC 2.7.1.40). Catalysed by pyruvate kinase: BCO26_1967.
- Pyruvate <=> Acetyl-CoA. Pyruvate + CoA + NAD+ <=> Acetyl-CoA + CO2 + NADH + H+ (R00209, EC 1.2.1.104). Catalysed by pyruvate dehydrogenase E1 component subunit alpha: BCO26_0962; pyruvate dehydrogenase E1 component subunit beta: BCO26_0963; dihydrolipoyl dehydrogenase: pdhD, acoL, BCO26_1640; pyruvate dehydrogenase E2 component (dihydrolipoyllysine-residue acetyltransferase): pdhC (BCO26_0964), acoC (BCO26_1408).
- L-Tyrosine <=> 3-(4-Hydroxyphenyl)pyruvate. L-Tyrosine + 2-Oxoglutarate <=> 3-(4-Hydroxyphenyl)pyruvate + L-Glutamate (R00734, EC 2.6.1.1, 2.6.1.9). Catalysed by aspartate aminotransferase: aspB; histidinol-phosphate aminotransferase: BCO26_1551; aspartate aminotransferase: BCO26_0599.
- Dimethylallyl diphosphate <=> tRNA containing 6-isopentenyladenosine. Dimethylallyl diphosphate + tRNA adenine <=> Diphosphate + tRNA containing 6-isopentenyladenosine (R01122, EC 2.5.1.75). Catalysed by tRNA dimethylallyltransferase: BCO26_1227.
- Dimethylallyl diphosphate <=> 1-Hydroxy-2-methyl-2-butenyl 4-diphosphate. Dimethylallyl diphosphate + 2 Oxidized ferredoxin + H2O <=> 1-Hydroxy-2-methyl-2-butenyl 4-diphosphate + 2 Reduced ferredoxin + 2 H+ (R08210, EC 1.17.7.4). Catalysed by 4-hydroxy-3-methylbut-2-en-1-yl diphosphate reductase: ispH.
- (S)-2-Acetolactate <=> (R)-Acetoin. (S)-2-Acetolactate <=> (R)-Acetoin + CO2 (R02948, EC 4.1.1.5). Catalysed by acetolactate decarboxylase: alsD (BCO26_2302).
- L-Valine <=> 3-Methyl-2-oxobutanoic acid. L-Valine + H2O + NAD+ <=> 3-Methyl-2-oxobutanoic acid + Ammonia + NADH + H+ (R01434, EC 1.4.1.9). Catalysed by leucine dehydrogenase: BCO26_1641.
- L-Isoleucine <=> (S)-3-Methyl-2-oxopentanoic acid. L-Isoleucine + NAD+ + H2O <=> (S)-3-Methyl-2-oxopentanoic acid + Ammonia + NADH + H+ (R02196, EC 1.4.1.9). Catalysed by leucine dehydrogenase: BCO26_1641.
- 2-Oxoglutarate <=> Succinyl-CoA. 2-Oxoglutarate + CoA + NAD+ <=> Succinyl-CoA + CO2 + NADH + H+ (R08549, EC 1.2.1.105). Catalysed by 2-oxoglutarate dehydrogenase E1 component: BCO26_1275; dihydrolipoyl dehydrogenase: pdhD, acoL, BCO26_1640; 2-oxoglutarate dehydrogenase E2 component (dihydrolipoamide succinyltransferase): BCO26_1276.
- L-Glutamate <=> 2-Oxoglutarate. 2 L-Glutamate + NADP+ <=> L-Glutamine + 2-Oxoglutarate + NADPH + H+ (R00114, EC 1.4.1.13). Catalysed by glutamate synthase (NADPH) large chain: BCO26_2330; glutamate synthase (NADPH) small chain: gltD (BCO26_2331).
- L-Glutamate <=> L-Glutamyl 5-phosphate. ATP + L-Glutamate <=> ADP + L-Glutamyl 5-phosphate (R00239, EC 2.7.2.11). Catalysed by glutamate 5-kinase: BCO26_1458.
- L-Glutamate <=> N-Acetyl-L-glutamate. Acetyl-CoA + L-Glutamate <=> CoA + N-Acetyl-L-glutamate (R00259, EC 2.3.1.1). Catalysed by glutamate N-acetyltransferase / amino-acid N-acetyltransferase: argJ (BCO26_1478).
- N-Acetyl-L-glutamate <=> N-Acetyl-L-glutamate 5-phosphate. ATP + N-Acetyl-L-glutamate <=> ADP + N-Acetyl-L-glutamate 5-phosphate (R02649, EC 2.7.2.8). Catalysed by acetylglutamate kinase: BCO26_1477.
- Uroporphyrinogen I <=> Coproporphyrinogen I. Uroporphyrinogen I <=> Coproporphyrinogen I + 4 CO2 (R04972, EC 4.1.1.37). Catalysed by uroporphyrinogen decarboxylase: BCO26_0777.
- Coproporphyrinogen III <=> Coproporphyrin III. Coproporphyrinogen III + 3 Oxygen <=> Coproporphyrin III + 3 Hydrogen peroxide (R04178, EC 1.3.3.15). Catalysed by protoporphyrinogen/coproporphyrinogen III oxidase: BCO26_0695, BCO26_0779.
- Heme <=> Heme O. Heme + H2O + trans,trans-Farnesyl diphosphate <=> Heme O + Diphosphate (R07411, EC 2.5.1.141). Catalysed by heme o synthase: BCO26_0982.
- Heme O <=> Heme A. Heme O + H2O + 2 Acceptor <=> Heme A + 2 Reduced acceptor (R07412, EC 1.17.99.9). Catalysed by heme a synthase: ctaA (BCO26_0981).
- 3-Phospho-D-glycerate <=> 3-Phospho-D-glyceroyl phosphate. ATP + 3-Phospho-D-glycerate <=> ADP + 3-Phospho-D-glyceroyl phosphate (R01512, EC 2.7.2.3). Catalysed by phosphoglycerate kinase: BCO26_2239.
- 3-Phospho-D-glycerate <=> 3-Phosphonooxypyruvate. 3-Phospho-D-glycerate + NAD+ <=> 3-Phosphonooxypyruvate + NADH + H+ (R01513, EC 1.1.1.95). Catalysed by D-3-phosphoglycerate dehydrogenase / 2-oxoglutarate reductase: BCO26_2357.
- L-Serine <=> Pyruvate. L-Serine <=> Pyruvate + Ammonia (R00220, EC 4.3.1.17, 4.3.1.19). Catalysed by L-serine dehydratase: BCO26_1092, BCO26_1093; threonine dehydratase: BCO26_2360.
- L-Cystathionine <=> L-Cysteine. L-Cystathionine + H2O <=> L-Cysteine + Ammonia + 2-Oxobutanoate (R01001, EC 4.4.1.1). Catalysed by cystathionine gamma-lyase / homocysteine desulfhydrase: BCO26_2430.
- L-Cystathionine <=> L-Homocysteine. L-Cystathionine + H2O <=> L-Homocysteine + Ammonia + Pyruvate (R01286, EC 4.4.1.13). Catalysed by cysteine-S-conjugate beta-lyase: BCO26_0497; cysteine-S-conjugate beta-lyase: BCO26_0263.
- L-Homocysteine <=> L-Methionine. 5-Methyltetrahydrofolate + L-Homocysteine <=> Tetrahydrofolate + L-Methionine (R00946, EC 2.1.1.13). Catalysed by 5-methyltetrahydrofolate--homocysteine methyltransferase: BCO26_0331; methionine synthase / methylenetetrahydrofolate reductase (NADH): BCO26_0330.
- 2-(2'-Methylthio)ethylmalic acid <=> 3-(2'-Methylthio)ethylmalic acid (R08620, EC 4.2.1.170). Catalysed by 3-isopropylmalate/(R)-2-methylmalate dehydratase large subunit: BCO26_2362.
- 2-Oxo-5-methylthiopentanoic acid <=> Homomethionine. 2-Oxo-5-methylthiopentanoic acid + L-Amino acid <=> Homomethionine + 2-Oxo acid (R08622, EC 2.6.1.-). Catalysed by branched-chain amino acid aminotransferase: ybgE.
- L-Homocysteine <=> L-Methionine. 5-Methyltetrahydropteroyltri-L-glutamate + L-Homocysteine <=> Tetrahydropteroyltri-L-glutamate + L-Methionine (R04405, EC 2.1.1.14). Catalysed by 5-methyltetrahydropteroyltriglutamate--homocysteine methyltransferase: BCO26_2593.
- D-Glycerate <=> 2-Phospho-D-glycerate. D-Glycerate + ATP <=> 2-Phospho-D-glycerate + ADP (R08572, EC 2.7.1.165). Catalysed by glycerate 2-kinase: BCO26_2563.
- 2-Phospho-D-glycerate <=> Phosphoenolpyruvate. 2-Phospho-D-glycerate <=> Phosphoenolpyruvate + H2O (R00658, EC 4.2.1.11). Catalysed by enolase 1/2/3: BCO26_2235.
- 2-Phospho-D-glycerate <=> 3-Phospho-D-glycerate (R01518, EC 5.4.2.12). Catalysed by 2,3-bisphosphoglycerate-independent phosphoglycerate mutase: BCO26_2237.
- Ammonia <=> L-Glutamine. L-Glutamine + H2O <=> L-Glutamate + Ammonia (R00256, EC 3.5.1.2, 6.3.5.5). Catalysed by carbamoyl-phosphate synthase large subunit: BCO26_1046, carB; carbamoyl-phosphate synthase small subunit: BCO26_1045, carA; phosphoribosylformylglycinamidine synthase subunit PurQ / glutaminase: BCO26_2662.
- L-Proline <=> (S)-1-Pyrroline-5-carboxylate. L-Proline + NAD+ <=> (S)-1-Pyrroline-5-carboxylate + NADH + H+ (R01248, EC 1.5.1.2). Catalysed by pyrroline-5-carboxylate reductase: proC (BCO26_1628).
- L-Proline <=> (S)-1-Pyrroline-5-carboxylate. L-Proline + NADP+ <=> (S)-1-Pyrroline-5-carboxylate + NADPH + H+ (R01251, EC 1.5.1.2). Catalysed by pyrroline-5-carboxylate reductase: proC.
- L-Proline <=> (S)-1-Pyrroline-5-carboxylate. L-Proline + Quinone <=> (S)-1-Pyrroline-5-carboxylate + Hydroquinone (R01253, EC 1.5.5.2). Catalysed by proline dehydrogenase: BCO26_2003.
- ATP + Glycerol <=> ADP + sn-Glycerol 3-phosphate (R00847, EC 2.7.1.30). Catalysed by glycerol kinase: glpK (BCO26_0298).
- Links Glycerol and Glycerone. Glycerol + NAD+ <=> Glycerone + NADH + H+ (R01034, EC 1.1.1.6). Catalysed by glycerol dehydrogenase: gldA (BCO26_0248), gldA (BCO26_2468).
- Links D-Glyceraldehyde and D-Glycerate. D-Glyceraldehyde + NAD+ + H2O <=> D-Glycerate + NADH + H+ (R01752, EC 1.2.1.3). Catalysed by aldehyde dehydrogenase (NAD+): dhaS.
- Phosphatidate <=> CDP-diacylglycerol. CTP + Phosphatidate <=> Diphosphate + CDP-diacylglycerol (R01799, EC 2.7.7.41). Catalysed by phosphatidate cytidylyltransferase: BCO26_1167.
- Phosphatidate <=> 1-Acyl-sn-glycerol 3-phosphate. Phosphatidate + CoA <=> 1-Acyl-sn-glycerol 3-phosphate + Acyl-CoA (R02241, EC 2.3.1.51). Catalysed by 1-acyl-sn-glycerol-3-phosphate acyltransferase: BCO26_1489.
- 1,2-Diacyl-sn-glycerol <=> Phosphatidate. ATP + 1,2-Diacyl-sn-glycerol <=> ADP + Phosphatidate (R02240, EC 2.7.1.107). Catalysed by diacylglycerol kinase (ATP): BCO26_2636.
- ADP <=> ATP. ATP + NDP <=> ADP + Nucleoside triphosphate (R00331, EC 2.7.4.6). Catalysed by nucleoside-diphosphate kinase: BCO26_1556.
